One subsystem of Lactobacillus parabuchneri strain FAM23166 (Tjmoutinho/Lactobacillus), a genome-scale metabolic model of Lentilactobacillus parabuchneri: 9 reactions and 6 genes.
The model file names no subsystems; reactions are grouped by the subsystem or pathway that their identifiers have in BiGG, VMH, KEGG or MetaCyc, so a group may be only a fragment of its pathway.

1. 2-amino-4-hydroxy-6-hydroxymethyl-7,8-dihydropteridine-diphosphate:4-aminobenzoate 2-amino-4-hydroxydihydropteridine-6-methenyltransferase, EC 2.5.1.15
   ABEE + 2-Amino-4-hydroxy-6-hydroxymethyl-7-8-dihydropteridinediphosphate → PPi + H+ + Dihydropteroate  (cytosol)
   Genes: 152331_._23_._peg_._2362 or 152331_._23_._peg_._669

2. 2-amino-4-hydroxy-6-hydroxymethyl-7,8-dihydropteridine:4-aminobenzoate 2-amino-4-hydroxydihydropteridine-6-methenyltransferase, EC 2.5.1.15
   ABEE + 6-hydroxymethyl dihydropterin ⇌ H2O + Dihydropteroate  (cytosol)
   Genes: 152331_._23_._peg_._2362 or 152331_._23_._peg_._669

3. 7,8-dihydropteroate:L-glutamate ligase (ADP-forming), EC 6.3.2.12, 6.3.2.17
   ATP + L-Glutamate + Dihydropteroate → ADP + Phosphate + H+ + Dihydrofolate  (cytosol)
   Genes: (152331_._23_._peg_._2363 or 152331_._23_._peg_._2560) and (152331_._23_._peg_._2363 or 152331_._23_._peg_._2560)

4. chorismate:L-glutamine aminotransferase, EC 2.6.1.85
   L-Glutamine + Chorismate ⇌ L-Glutamate + ADC  (cytosol)
   Genes: 152331_._23_._peg_._965

5. Tetrahydrofolate:L-glutamate gamma-ligase (ADP-forming), EC 6.3.2.17
   ATP + L-Glutamate + Tetrahydrofolate → ADP + Phosphate + H+ + THF-L-glutamate  (cytosol)
   Genes: (152331_._23_._peg_._2363 or 152331_._23_._peg_._2560) and (152331_._23_._peg_._2363 or 152331_._23_._peg_._2560)

6. GTP 8,9-hydrolase, EC 3.5.4.16
   H2O + GTP → Formamidopyrimidine nucleoside triphosphate  (cytosol)
   Genes: 152331_._23_._peg_._2364

7. formamidopyrimidine nucleoside triphosphate amidohydrolase, EC 3.5.4.16
   H2O + Formamidopyrimidine nucleoside triphosphate ⇌ Formate + H+ + 2,5-Diaminopyrimidine nucleoside triphosphate  (cytosol)
   Genes: 152331_._23_._peg_._2364

8. 2,5-Diaminopyrimidine nucleoside triphosphate mutase, EC 3.5.4.16
   2,5-Diaminopyrimidine nucleoside triphosphate ⇌ 2,5-Diamino-6-(5'-triphosphoryl-3',4'-trihydroxy-2'-oxopentyl)- amino-4-oxopyrimidine  (cytosol)
   Genes: 152331_._23_._peg_._2364

9. 2-Amino-4-hydroxy-6-(erythro-1,2,3-trihydroxypropyl) dihydropteridine triphosphate hydrolase, EC 3.5.4.16
   2,5-Diamino-6-(5'-triphosphoryl-3',4'-trihydroxy-2'-oxopentyl)- amino-4-oxopyrimidine → H2O + 7,8-Dihydroneopterin 3'-triphosphate  (cytosol)
   Genes: 152331_._23_._peg_._2364

Genes: 152331_._23_._peg_._2362, 152331_._23_._peg_._669, 152331_._23_._peg_._2364, 152331_._23_._peg_._965, 152331_._23_._peg_._2363, 152331_._23_._peg_._2560

Subsystem: Folate biosynthesis